A KEGG organism pathway
Organism: Williamsia herbipolensis (Prokaryotes > Bacteria > Actinomycetota > Williamsia)
Genes are placed on KEGG's reference pathway by orthology. The organism may not use every step.

Reaction sequence 1:
1. D-Fructose 6-phosphate => D-Glucosamine 6-phosphate. L-Glutamine + D-Fructose 6-phosphate <=> L-Glutamate + D-Glucosamine 6-phosphate (R00768, EC 2.6.1.16). Catalysed by glutamine---fructose-6-phosphate transaminase (isomerizing): glmS (OG579_20905).
2. D-Glucosamine 6-phosphate => alpha-D-Glucosamine 1-phosphate. alpha-D-Glucosamine 1-phosphate <=> D-Glucosamine 6-phosphate (R02060, EC 5.4.2.10). Catalysed by phosphoglucosamine mutase: glmM (OG579_20875).
3. alpha-D-Glucosamine 1-phosphate => N-Acetyl-alpha-D-glucosamine 1-phosphate. Acetyl-CoA + alpha-D-Glucosamine 1-phosphate <=> CoA + N-Acetyl-alpha-D-glucosamine 1-phosphate (R05332, EC 2.3.1.157). Catalysed by bifunctional UDP-N-acetylglucosamine pyrophosphorylase / glucosamine-1-phosphate N-acetyltransferase: glmU (OG579_20365).
4. N-Acetyl-alpha-D-glucosamine 1-phosphate => UDP-N-acetyl-alpha-D-glucosamine. UTP + N-Acetyl-alpha-D-glucosamine 1-phosphate <=> Diphosphate + UDP-N-acetyl-alpha-D-glucosamine (R00416, EC 2.7.7.23). Catalysed by bifunctional UDP-N-acetylglucosamine pyrophosphorylase / glucosamine-1-phosphate N-acetyltransferase: glmU.
5. UDP-N-acetyl-alpha-D-glucosamine => UDP-N-acetyl-3-(1-carboxyvinyl)-D-glucosamine. Phosphoenolpyruvate + UDP-N-acetyl-alpha-D-glucosamine <=> UDP-N-acetyl-3-(1-carboxyvinyl)-D-glucosamine + Orthophosphate (R00660, EC 2.5.1.7). Catalysed by UDP-N-acetylglucosamine 1-carboxyvinyltransferase: murA (OG579_21920).
6. UDP-N-acetyl-3-(1-carboxyvinyl)-D-glucosamine => UDP-N-acetylmuramate. UDP-N-acetylmuramate + NAD+ <=> UDP-N-acetyl-3-(1-carboxyvinyl)-D-glucosamine + NADH + H+ (R03191, EC 1.3.1.98). Catalysed by UDP-N-acetylmuramate dehydrogenase: OG579_16750. Alternatively: UDP-N-acetylmuramate + NADP+ <=> UDP-N-acetyl-3-(1-carboxyvinyl)-D-glucosamine + NADPH + H+ (R03192, EC 1.3.1.98). Catalysed by UDP-N-acetylmuramate dehydrogenase: OG579_16750.

Reaction sequence 2:
1. alpha-D-Glucose => alpha-D-Glucose 6-phosphate. ATP + alpha-D-Glucose <=> ADP + alpha-D-Glucose 6-phosphate (R01786, EC 2.7.1.2). Catalysed by glucokinase: OG579_04425, OG579_06145, OG579_18735. Alternatively: Polyphosphate + alpha-D-Glucose <=> Polyphosphate + alpha-D-Glucose 6-phosphate (R02189, EC 2.7.1.63). Catalysed by polyphosphate glucokinase: OG579_01395.
2. alpha-D-Glucose 6-phosphate => D-Glucose 1-phosphate. D-Glucose 1-phosphate <=> alpha-D-Glucose 6-phosphate (R00959, EC 5.4.2.2). Catalysed by phosphoglucomutase: pgm (OG579_06400).
3. D-Glucose 1-phosphate => UDP-glucose. UTP + D-Glucose 1-phosphate <=> Diphosphate + UDP-glucose (R00289, EC 2.7.7.9). Catalysed by UTP--glucose-1-phosphate uridylyltransferase: OG579_19985.

Reaction sequence 3:
1. D-Glucose 1-phosphate => dTDP-glucose. dTTP + D-Glucose 1-phosphate <=> Diphosphate + dTDP-glucose (R02328, EC 2.7.7.24). Catalysed by glucose-1-phosphate thymidylyltransferase: rfbA (OG579_15830).
2. dTDP-glucose => dTDP-4-oxo-6-deoxy-D-glucose. dTDP-glucose <=> dTDP-4-oxo-6-deoxy-D-glucose + H2O (R06513, EC 4.2.1.46). Catalysed by dTDP-glucose 4,6-dehydratase: rfbB (OG579_15825).
3. dTDP-4-oxo-6-deoxy-D-glucose <=> dTDP-4-dehydro-beta-L-rhamnose (R06514, EC 5.1.3.13). Catalysed by dTDP-4-dehydrorhamnose 3,5-epimerase: OG579_15835.
4. dTDP-4-dehydro-beta-L-rhamnose => dTDP-L-rhamnose. dTDP-L-rhamnose + NADP+ <=> dTDP-4-dehydro-beta-L-rhamnose + NADPH + H+ (R02777, EC 1.1.1.133). Catalysed by dTDP-4-dehydrorhamnose reductase: rfbD (OG579_21575).

Reaction sequence 4:
1. D-Fructose 6-phosphate <=> D-Mannose 6-phosphate. D-Mannose 6-phosphate <=> D-Fructose 6-phosphate (R00772, EC 5.3.1.8). Catalysed by mannose-6-phosphate isomerase: manA (OG579_05850).
2. D-Mannose 6-phosphate <=> D-Mannose 1-phosphate (R01818, EC 5.4.2.8). Catalysed by phosphomannomutase: OG579_05860, OG579_21305.
3. D-Mannose 1-phosphate => GDP-mannose. GTP + D-Mannose 1-phosphate <=> Diphosphate + GDP-mannose (R00885, EC 2.7.7.13). Catalysed by mannose-1-phosphate guanylyltransferase: OG579_21585.

Reaction sequence 5:
1. alpha-D-Galactose => alpha-D-Galactose 1-phosphate. ATP + alpha-D-Galactose <=> ADP + alpha-D-Galactose 1-phosphate (R01092, EC 2.7.1.6). Catalysed by galactokinase: galK (OG579_20595).
2. alpha-D-Galactose 1-phosphate => UDP-alpha-D-galactose. UDP-glucose + alpha-D-Galactose 1-phosphate <=> D-Glucose 1-phosphate + UDP-alpha-D-galactose (R00955, EC 2.7.7.12). Catalysed by UDPglucose--hexose-1-phosphate uridylyltransferase: galT (OG579_20600).

Reaction sequence 6:
1. GDP-mannose => GDP-4-dehydro-6-deoxy-D-mannose. GDP-mannose <=> GDP-4-dehydro-6-deoxy-D-mannose + H2O (R00888, EC 4.2.1.47). Catalysed by GDPmannose 4,6-dehydratase: OG579_04940, OG579_04945.
2. GDP-4-dehydro-6-deoxy-D-mannose => GDP-L-fucose. GDP-L-fucose + NADP+ <=> GDP-4-dehydro-6-deoxy-D-mannose + NADPH + H+ (R05692, EC 1.1.1.271). Catalysed by GDP-L-fucose synthase: OG579_08395.

Reaction sequence 7:
1. UDP-glucose <=> UDP-alpha-D-galactose (R00291, EC 5.1.3.2). Catalysed by UDP-glucose 4-epimerase: galE (OG579_01315), OG579_08880.
2. UDP-alpha-D-galactose <=> UDP-alpha-D-galactofuranose (R00505, EC 5.4.99.9). Catalysed by UDP-galactopyranose mutase: glf (OG579_11410).

Further reactions:
  UDP-glucose => UDP-glucuronate. UDP-glucose + H2O + 2 NAD+ <=> UDP-glucuronate + 2 NADH + 2 H+ (R00286, EC 1.1.1.22). Catalysed by UDPglucose 6-dehydrogenase: OG579_10315.
  D-Glucose 1-phosphate => ADP-glucose. ATP + D-Glucose 1-phosphate <=> Diphosphate + ADP-glucose (R00948, EC 2.7.7.27). Catalysed by glucose-1-phosphate adenylyltransferase: glgC (OG579_05900).
  dTDP-6-deoxy-beta-L-talose <=> dTDP-L-rhamnose (R10279, EC 5.1.3.25). Catalysed by dTDP-L-rhamnose 4-epimerase: OG579_10600.
  alpha-D-Glucose 6-phosphate <=> D-Fructose 6-phosphate (R13199, EC 5.3.1.9). Catalysed by glucose-6-phosphate isomerase: pgi (OG579_19505).
  UDP-L-arabinose <=> UDP-L-arabinofuranose (R09009, EC 5.4.99.9). Catalysed by UDP-galactopyranose mutase: glf.
  D-Fructose => D-Fructose 6-phosphate. ATP + D-Fructose <=> ADP + D-Fructose 6-phosphate (R00760, EC 2.7.1.4). Catalysed by fructokinase: OG579_18715.

The pathway described above: Biosynthesis of nucleotide sugars - Williamsia herbipolensis
KEGG pathway whr01250
Class: Pathway map

Modules complete in this genome:
  UDP-Glc biosynthesis, Glc => UDP-Glc (M00549)
  UDP-Gal biosynthesis, Gal => UDP-Gal (M00554)
  dTDP-L-Rha biosynthesis, Glc-1P => dTDP-L-Rha (M00793)
  UDP-GlcNAc biosynthesis, prokaryotes, Fru-6P => UDP-GlcNAc (M00909)
  UDP-MurNAc biosynthesis, Fru-6P => UDP-MurNAc (M00995)
  GDP-L-Fuc biosynthesis, GDP-Man => GDP-L-Fuc (M01016)
  UDP-Galf biosynthesis, UDP-Glc => UDP-Galf (M01004)
  GDP-Man biosynthesis, Fru-6P => GDP-Man (M01000)
